# Cardiolipin Biosynthesis CL(10:0/11:0/14:0/18:2(9Z,11Z)) (SMP0175970, PW177662)

Organism: Homo sapiens
Category: Metabolic

## Summary
Cardiolipin (CL) is an important component of the inner mitochondrial membrane where it constitutes about 20% of the total lipid composition. It is essential for the optimal function of numerous enzymes that are involved in mitochondrial energy metabolism (Wikipedia). Cardiolipin biosynthesis occurs mainly in the mitochondria, but there also exists an alternative synthesis route for CDP-diacylglycerol that takes place in the endoplasmic reticulum. This second route may supplement this pathway. All membrane-localized enzymes are coloured dark green in the image. First, dihydroxyacetone phosphate (or glycerone phosphate) from glycolysis is used by the cytosolic enzyme glycerol-3-phosphate dehydrogenase [NAD(+)] to synthesize sn-glycerol 3-phosphate. Second, the mitochondrial outer membrane enzyme glycerol-3-phosphate acyltransferase esterifies an acyl-group to the sn-1 position of sn-glycerol 3-phosphate to form 1-acyl-sn-glycerol 3-phosphate (lysophosphatidic acid or LPA). Third, the enzyme 1-acyl-sn-glycerol-3-phosphate acyltransferase converts LPA into phosphatidic acid (PA or 1,2-diacyl-sn-glycerol 3-phosphate) by esterifying an acyl-group to the sn-2 position of the glycerol backbone. PA is then transferred to the inner mitochondrial membrane to continue cardiolipin synthesis. Fourth, magnesium-dependent phosphatidate cytidylyltransferase catalyzes the conversion of PA into CDP-diacylglycerol. Fifth, CDP-diacylglycerol--glycerol-3-phosphate 3-phosphatidyltransferase synthesizes phosphatidylglycerophosphate (PGP). Sixth, phosphatidylglycerophosphatase and protein-tyrosine phosphatase dephosphorylates PGP to form phosphatidylglycerol (PG). Last, cardiolipin synthase catalyzes the synthesis of cardiolipin by transferring a phosphatidyl group from a second CDP-diacylglycerol to PG. It requires a divalent metal cation cofactor.

## Reactions among these elements
1. Dihydroxyacetone phosphate + NADH => Glycerol 3-phosphate + NAD; enzyme: Glycerol-3-phosphate dehydrogenase [NAD(+)], cytoplasmic (GPD1)
2. Decanoyl-CoA + Glycerol 3-phosphate => Coenzyme A + LysoPA(10:0/0:0); enzyme: Glycerol-3-phosphate acyltransferase (GPAM), glycerol-3-phosphate acyltransferase

## Proteins
Glycerol-3-phosphate dehydrogenase [NAD(+)], cytoplasmic (GPD1, P21695); 1-Acyl-sn-glycerol-3-phosphate acyltransferase epsilon (AGPAT5, Q9NUQ2); Phosphatidate cytidylyltransferase 2 (CDS2, O95674); CDP-diacylglycerol--glycerol-3-phosphate 3-phosphatidyltransferase, mitochondrial (PGS1, Q32NB8); Phosphatidylglycerophosphatase and protein-tyrosine phosphatase 1 (PTPMT1, Q8WUK0); Cardiolipin synthase (CRLS1, Q9UJA2); Glycerol-3-phosphate acyltransferase

## Genes in the diagram
GPAM

## Metabolites
Coenzyme A; Cytidine monophosphate; Cytidine triphosphate; Decanoyl-CoA; Dihydroxyacetone phosphate; Glycerol 3-phosphate; Hydrogen Ion; LysoPA(10:0/0:0); NAD; NADH; PG(16:0/16:0); Phosphate; Pyrophosphate; Undecanoyl-CoA; Water

## References
PMID 16678169, PMID 21173190, PMID 22409430, PMID 18238778, PMID 16460752, PMID 24549054, PMID 7772607, PMID 14702039, PMID 17974005